Alanine, aspartate and glutamate metabolism in Nesterenkonia sandarakina
Subsystem of 317018.4 (emmamglass/ProbioticsAndWomensHealth), a genome-scale metabolic model of Nesterenkonia sandarakina. It holds 21 reactions and 38 genes.
The model file names no subsystems; reactions are grouped by the subsystem or pathway that their identifiers have in BiGG, VMH, KEGG or MetaCyc, so a group may be only a fragment of its pathway.
Gene identifiers with a prefix, such as jli:EXU32_11690, appear to be sequence matches in KEGG and can belong to other species.

1. L-Alanine:NAD+ oxidoreductase (deaminating) (rxn00278_c), EC 1.4.1.1
   H2O + NAD + L-Alanine ⇌ NADH + NH3 + Pyruvate + H+  (cytosol)
   Genes: jli:EXU32_11690 or mlu:Mlut_19910

2. ALT (rxn38029_c), EC 2.6.1.2
   2-Oxoglutarate + L-Alanine ⇌ Pyruvate + L-Glutamate  (cytosol)
   Genes: cig:E7741_04890

3. Alanine--Glyoxylate Aminotransferase (rxn32557_c), EC 2.6.1.44
   L-Alanine + Glyoxalate ⇌ Pyruvate + Glycine  (cytosol)
   Genes: tfr:BR63_07000

4. L-Glutamate:NAD+ oxidoreductase (deaminating) (rxn19827_c), EC 1.4.1.2, 1.4.1.3, 1.4.1.4
   H2O + NAD + L-Glutamate ⇌ NADH + NH3 + 2-Oxoglutarate + H+  (cytosol)
   Genes: arx:ARZXY2_1004

5. Gaba Transaminase (rxn27867_c), EC 2.6.1.19
   GABA + 2-Oxoglutarate ⇌ L-Glutamate + 4-Oxobutanoate  (cytosol)
   Genes: msm:MSMEG_2487 or arr:ARUE_c32180

6. Glucosamine--Fructose-6-Phosphate Aminotransferase (Isomerizing) (rxn32371_c), EC 2.6.1.16
   D-fructose-6-phosphate + L-Glutamine ⇌ L-Glutamate + D-Glucosamine phosphate  (cytosol)
   Genes: cig:E7741_04385 or red:roselon_00100

7. Glutamate-Ammonia Ligase (rxn19836_c), EC 6.3.1.2
   ATP + NH3 + L-Glutamate → ADP + Phosphate + L-Glutamine + H+  (cytosol)
   Genes: arz:AUT26_07620 or cig:E7741_06375

8. GLUN (rxn30680_c), EC 3.5.1.2, 3.5.1.38, 6.3.5.4
   H2O + L-Glutamine → NH3 + L-Glutamate  (cytosol)
   Genes: acry:AC20117_19110 or fsy:FsymDg_3316 or tfa:BW733_02525 or haxi:HAALTHF_04080n or cig:E7741_06800 or mcg:GL4_1600 or bpu:BPUM_1047

9. GOGAT (rxn27889_c), EC 1.4.1.13
   NADP + 2 L-Glutamate ⇌ NADPH + 2-Oxoglutarate + L-Glutamine + H+  (cytosol)
   Genes: leif:HF024_10605 or rli:RLO149_c039520 or acry:AC20117_17925

10. Glutamate Dehydrogenase 2 (rxn27887_c), EC 1.4.1.3, 1.4.1.4
   H2O + NADP + L-Glutamate ⇌ NADPH + NH3 + 2-Oxoglutarate + H+  (cytosol)
   Genes: leif:HF024_10605 or rli:RLO149_c039520 or acry:AC20117_17925 or agy:ATC03_01225

11. 2-oxoglutarate-glutamate aminotransferase (rxn30355_c), EC 2.6.1.1
   2-Oxoglutarate + L-Aspartate ⇌ L-Glutamate + Oxaloacetate  (cytosol)
   Genes: cig:E7741_03890 or tpe:Tpen_1417

12. (S)-1-Pyrroline-5-Carboxylate:Nadp+ Oxidoreductase (rxn33563_c), EC 1.5.1.12
   2 H2O + NADP + 1-Pyrroline-5-carboxylate ⇌ NADPH + L-Glutamate + H+  (cytosol)
   Genes: aul:DCC27_011260

13. 1-Pyrroline-5-Carboxylate Dehydrogenase (rxn32901_c), EC 1.5.1.12
   2 H2O + NAD + 1-Pyrroline-5-carboxylate ⇌ NADH + L-Glutamate + H+  (cytosol)
   Genes: aul:DCC27_011260

14. 2-Oxosuccinamate amidohydrolase (rxn24177_c), EC 3.5.1.-, 3.5.1.3
   2-Oxosuccinamate + H2O ⇌ NH3 + Oxaloacetate  (cytosol)
   Genes: mema:MMAB1_0883

15. 2-Oxoglutaramate amidohydrolase (rxn31885_c), EC 3.5.1.-, 3.5.1.111, 3.5.1.3
   2-Oxoglutaramate + H2O ⇌ NH3 + 2-Oxoglutarate  (cytosol)
   Genes: mema:MMAB1_0883

16. Succinate-Semialdehyde Dehydrogenase (Nad(P)+) (rxn32195_c), EC 1.2.1.16, 1.2.1.79
   4-Oxobutanoate + H2O + NADP ⇌ NADPH + Succinate + 2 H+  (cytosol)
   Genes: msm:MSMEG_2488 or aef:GEV26_01030 or aul:DCC27_007985 or kfv:AS188_05910 or aum:AURMO_00333

17. Succinate-semialdehyde dehydrogenase (rxn31894_c), EC 1.2.1.16, 1.2.1.24
   H2O + NAD + 4-Oxobutanoate ⇌ NADH + Succinate + 2 H+  (cytosol)
   Genes: msm:MSMEG_2488 or aef:GEV26_01030 or aul:DCC27_007985 or kfv:AS188_05910 or aum:AURMO_00333

18. ASNN (rxn30618_c), EC 3.5.1.1, 3.5.1.38
   L-Asparagine + H2O → NH3 + L-Aspartate  (cytosol)
   Genes: slau:SLA_1544 or cwa:CwatDRAFT_4815 or cmi:CMM_1146 or ccap:AES38_05320

19. ARGSS (rxn27717_c), EC 6.3.4.5
   L-Aspartate + Citrulline + ATP → L-Argininosuccinate + PPi + AMP + 2 H+  (cytosol)
   Genes: cig:E7741_05910

20. 2-(Nomega-L-arginino)succinate arginine-lyase (fumarate-forming) (rxn27716_c), EC 4.3.2.1
   L-Argininosuccinate ⇌ L-Arginine + Fumarate  (cytosol)
   Genes: cig:E7741_05915

21. Aspartate Racemase (rxn00348_c), EC 5.1.1.13
   L-Aspartate ⇌ D-Aspartate  (cytosol)
   Genes: sti:Sthe_0684